One subsystem of Eubacterium_rectale_M104_1_kbase_refined (hzauzqy/Exogenous-Nutrients), a genome-scale metabolic model of an organism or community that the file does not name: 3 reactions and 1 gene.

reaction | equation | compartment | EC | gene rule | PMID
biotin-[acetyl-CoA-carboxylase] ligase, irreversible | Biotinyl-5-AMP + Diphosphate → ATP + Biotin + H+ | cytosol | - | Eubacterium_rectale_M104_1.fna_assembly.RAST.CDS.207 | -
Holocarboxylase Synthestase (Biotin Protein Ligase) | Apocarboxylase (Lys residue) + Biotinyl-5-AMP → AMP + Holocarboxylase (biotin covalent bound to Lys residue of apoC) + H+ | cytosol | - | Eubacterium_rectale_M104_1.fna_assembly.RAST.CDS.207 | -
biotin-carboxyl-carrier-protein:carbon-dioxide ligase (ADP-forming) | Holocarboxylase (biotin covalent bound to Lys residue of apoC) + ATP + Bicarbonate → ADP + Carboxybiotin-carboxyl-carrier protein + H+ + phosphate | cytosol | - | Eubacterium_rectale_M104_1.fna_assembly.RAST.CDS.207 | -

Subsystem: Biotin metabolism